Porphyrin and chlorophyll metabolism in Faecalibacterium prausnitzii 1 (metagenomic species pangenome msp_0301)
Subsystem of Gut microbiome atlas model msp_0301, a genome-scale metabolic model of Faecalibacterium prausnitzii 1 (metagenomic species pangenome msp_0301). It holds 40 reactions.
The model file names no subsystems; reactions are grouped by the subsystem or pathway that their identifiers have in BiGG, VMH, KEGG or MetaCyc, so a group may be only a fragment of its pathway.

- 2 5-Aminolevulinate -> 2 H2O + H+ + Porphobilinogen in the cytosol. 5-Aminolevulinate hydro-lyase(adding 5-aminolevulinate and (EC 4.2.1.24), no gene assigned.
- H2O + 4 Porphobilinogen -> 4 NH3 + Hydroxymethylbilane in the cytosol. Porphobilinogen ammonia-lyase (polymerizing) (EC 2.5.1.61, 4.3.1.8), no gene assigned.
- Hydroxymethylbilane <-> H2O + UroporphyrinogenIII in the cytosol. Hydroxymethylbilane hydro-lyase(cyclizing) (EC 4.2.1.75), no gene assigned.
- 4 H+ + UroporphyrinogenIII <-> 4 CO2 + CoproporphyrinogenIII in the cytosol. Uroporphyrinogen-III carboxy-lyase (EC 4.1.1.37), no gene assigned.
- 2 S-Adenosyl-L-methionine + CoproporphyrinogenIII <-> 2 CO2 + 2 L-Methionine + ProtoporphyrinogenIX + 2 5'-Deoxyadenosine in the cytosol. coproporphyrinogen-III:S-adenosyl-L-methionine (EC 1.3.99.22), no gene assigned.
- 5-Aminolevulinate <-> L-Glutamate1-semialdehyde in the cytosol. (S)-4-Amino-5-oxopentanoate 4,5-aminomutase (EC 5.4.3.8), no gene assigned.
- NADPH + H+ + L-Glutamyl-tRNA-Glu <-> NADP + L-Glutamate1-semialdehyde + tRNA-Glu in the cytosol. L-glutamate-semialdehyde: NADP+ (EC 1.2.1.70), no gene assigned.
- ATP + L-Glutamate + H+ + tRNA-Glu -> PPi + AMP + L-Glutamyl-tRNA-Glu in the cytosol. L-Glutamate:tRNA(Glu) ligase (AMP-forming) (EC 6.1.1.17, 6.1.1.24), no gene assigned.
- 2 H+ + Siroheme -> Sirohydrochlorin + Fe2+ in the cytosol. S-Adenosyl-L-methionine:uroporphyrin-III C-methyltransferase (EC 4.99.1.4), no gene assigned.
- NADH + H+ + Sirohydrochlorin -> NAD + Precorrin 2 in the cytosol. S-Adenosyl-L-methionine:uroporphyrin-III C-methyltransferase (EC 1.3.1.76, 2.1.1.107), no gene assigned.
- S-Adenosyl-L-methionine + H+ + Precorrin 2 <-> S-Adenosyl-homocysteine + Precorrin 3A in the cytosol. S-Adenosyl-L-methionine:precorrin-4 C20-methyltransferase (EC 2.1.1.130), no gene assigned.
- 2 S-Adenosyl-L-methionine + Precorrin 6B <-> CO2 + 2 S-Adenosyl-homocysteine + 2 H+ + Precorrin 8 in the cytosol. S-Adenosyl-L-methionine:1-precorrin-6Y C5,15-methyltransferase (EC 2.1.1.132), no gene assigned.
- S-Adenosyl-L-methionine + Precorrin 3B <-> S-Adenosyl-homocysteine + 2 H+ + Precorrin 4 in the cytosol. S-Adenosyl-L-methionine:precorrin-3B C17-methyltransferase (EC 2.1.1.131), no gene assigned.
- S-Adenosyl-L-methionine + Precorrin 4 <-> S-Adenosyl-homocysteine + H+ + Precorrin 5 in the cytosol. S-adenosyl-L-methionine:precorrin-4 C11 methyltransferase (EC 2.1.1.133), no gene assigned.
- S-Adenosyl-L-methionine + Cobalt-precorrin 3 <-> S-Adenosyl-homocysteine + H+ + Cobalt-precorrin 4 in the cytosol. precorrin-3B C17-methyltransferase (EC 2.1.1.131), no gene assigned.
- S-Adenosyl-L-methionine + Cobalt-precorrin 4 <-> S-Adenosyl-homocysteine + Cobalt-precorrin 5 in the cytosol. cobalt-precorrin-4 methyltransferase (EC 2.1.1.133), no gene assigned.
- S-Adenosyl-homocysteine + H+ + Cobalt-precorrin 6 -> S-Adenosyl-L-methionine + Cobalt-precorrin 5B in the cytosol. rxn07587 (EC 2.1.1.195), no gene assigned.
- S-Adenosyl-L-methionine + Cobalt-precorrin 2 <-> S-Adenosyl-homocysteine + Cobalt-factor III in the cytosol. S-adenosyl-L-methionine:cobalt-factor-II C20-methyltransferase (EC 2.1.1.151), no gene assigned.
- H+ + Acetaldehyde + Cobalt-precorrin 5B -> H2O + Cobalt-precorrin 5 in the cytosol. rxn07586 (EC 3.7.1.12), no gene assigned.
- H+ + Precorrin 8 <-> Hydrogenobyrinate in the cytosol. Precorrin 8X 11,12-methylmutase (EC 5.4.1.2), no gene assigned.
- 2 H2O + 2 ATP + 2 L-Glutamine + Hydrogenobyrinate <-> 2 ADP + 2 Phosphate + 2 L-Glutamate + 2 H+ + Hydrogenobyrinate diamide in the cytosol. rxn06887 (EC 6.3.5.9), no gene assigned.
- 4 H2O + 4 ATP + 4 L-Glutamine + Adenosyl cobyrinate diamide <-> 4 ADP + 4 Phosphate + 4 L-Glutamate + 4 H+ + Adenosylcobyric acid in the cytosol. adenosylcobyric acid synthase (glutamine-hydrolysing) (EC 6.3.5.10), no gene assigned.
- 2 H2O + 2 ATP + 2 L-Glutamine + Cobyrinate <-> 2 ADP + 2 Phosphate + 2 L-Glutamate + 2 H+ + Cob(II)yrinate diamide in the cytosol. rxn06979 (EC 6.3.1.-), no gene assigned.
- ATP + (R)-1-Aminopropan-2-yl phosphate + Adenosylcobyric acid <-> ADP + Phosphate + 2 H+ + Adenosyl cobinamide phosphate in the cytosol. adenosylcobyric acid:(R)-1-aminopropan-2-yl phosphate ligase (EC 6.3.1.10), no gene assigned.
- ADP + H+ + Adenosyl cobinamide phosphate -> ATP + Adenosyl cobinamide in the cytosol. Adenosyl cobinamide kinase (EC 2.7.1.156), no gene assigned.
- Triphosphate + Adenosyl cobinamide -> ATP + Cobinamide in the cytosol. ATP:cobinamide Cobeta-adenosyltransferase (EC 2.5.1.17), no gene assigned.
- ADP + Phosphate + H+ + Adenosyl cobinamide -> ATP + 1-Aminopropan-2-ol + Adenosylcobyric acid in the cytosol. adenosylcobyric acid:(R)-1-aminopropan-2-ol ligase (ADP-forming) (EC 6.3.1.10), no gene assigned.
- GTP + H+ + Adenosyl cobinamide phosphate <-> PPi + Adenosylcobinamide-GDP in the cytosol. Adenosyl cobinamide phosphate guanyltransferase (EC 2.7.7.62), no gene assigned.
- alpha-Ribazole + Adenosylcobinamide-GDP <-> GMP + Calomide in the cytosol. Adenosylcobalamin 5'-phosphate synthase (EC 2.7.8.26), no gene assigned.
- ATP + Cbl <-> Calomide + Triphosphate in the cytosol. cob(I)alamin adenosyltransferase (EC 2.5.1.17), no gene assigned.
- Triphosphate + Adenosyl cobyrinate diamide -> ATP + Cob(I)yrinate diamide in the cytosol. ATP:cob(I)yrinic acid-a,c-diamide Cobeta-adenosyltransferase (EC 2.5.1.17), no gene assigned.
- GDP + H+ + Adenosyl cobinamide phosphate -> GTP + Adenosyl cobinamide in the cytosol. rxn04413 (EC 2.7.1.156), no gene assigned.
- Nicotinate ribonucleotide + Dimethylbenzimidazole <-> H+ + Niacin + alpha-Ribazole 5'-phosphate in the cytosol. Nicotinate-nucleotide:dimethylbenzimidazole (EC 2.4.2.21), no gene assigned.
- H2O + alpha-Ribazole 5'-phosphate -> Phosphate + H+ + alpha-Ribazole in the cytosol. alpha-ribazole 5-phosphate phosphatase (EC 3.1.3.73), no gene assigned.
- 4 H+ + UroporphyrinogenI <-> 4 CO2 + CoproporphyrinogenI in the cytosol. Uroporphyrinogen I carboxy-lyase (EC 4.1.1.37), no gene assigned.
- NADP + Precorrin 6B <-> NADPH + H+ + Precorrin 6A in the cytosol. precorrin-6Y:NADP+ oxidoreductase (EC 1.3.1.54), no gene assigned.
- Cobalt-precorrin 2 -> 2 H+ + Co2+ + Sirohydrochlorin in the cytosol. sirohydrochlorin cobalt-lyase (EC 4.99.1.3), no gene assigned.
- NADPH + H+ + Cobalt-precorrin 6 <-> NADP + Cobalt-precorrin 6B in the cytosol. precorrin-6A reductase (EC 1.3.1.54), no gene assigned.
- Cobalt-precorrin 8 <-> Cobyrinate in the cytosol. precorrin-8X methylmutase (EC 5.4.1.2), no gene assigned.
- H+ + L-Threonine phosphate -> CO2 + (R)-1-Aminopropan-2-yl phosphate in the cytosol. L-threonine-O-3-phosphate carboxy-lyase (EC 4.1.1.81), no gene assigned.